One subsystem of Model Exported from COBRA Toolbox (hongzhonglu/yeast_GEM_multi_omics_analysis), a genome-scale metabolic model of Saccharomyces cerevisiae S288C: 146 reactions and 20 genes.

- choline phosphate + CTP + H+ → CDP-choline + diphosphate in the cytoplasm. choline phosphate cytididyltransferase, encoded by PCT1 [YGR202C].
- dihydroxyacetone phosphate + H+ + NADH → glycerol 3-phosphate + NAD in the cytoplasm. glycerol-3-phosphate dehydrogenase (NAD), encoded by GPD1 [YDL022W] or GPD2 [YOL059W].
- H2O + sn-glycero-3-phosphocholine → choline + glycerol 3-phosphate + H+ in the cytoplasm. glycerophosphodiester phosphodiesterase (glycerophosphocholine), encoded by GDE1 [YPL110C].
- H+ + phosphatidate (1-16:0, 2-16:1) + CTP ⇌ diphosphate + CDP-diacylglycerol (1-16:0, 2-16:1) in the cytoplasm. CDP-diacylglycerol synthase (1-16:0, 2-16:1), ER membrane, encoded by CDS1 [YBR029C].
- CDP-diacylglycerol (1-16:0, 2-16:1) + L-serine → 2 H+ + CMP + phosphatidyl-L-serine (1-16:0, 2-16:1) in the cytoplasm. PS synthase (1-16:0, 2-16:1), ER membrane, encoded by CHO1 [YER026C]. model.S(1281,1138) curated (PR #222)
- H+ + phosphatidate (1-16:1, 2-16:1) + CTP ⇌ diphosphate + CDP-diacylglycerol (1-16:1, 2-16:1) in the cytoplasm. CDP-diacylglycerol synthase (1-16:1, 2-16:1), ER membrane, encoded by CDS1 [YBR029C].
- CDP-diacylglycerol (1-16:1, 2-16:1) + L-serine → 2 H+ + CMP + phosphatidyl-L-serine (1-16:1, 2-16:1) in the cytoplasm. PS synthase (1-16:1, 2-16:1), ER membrane, encoded by CHO1 [YER026C]. model.S(1281,1139) curated (PR #222)
- H+ + phosphatidate (1-18:0, 2-16:1) + CTP ⇌ diphosphate + CDP-diacylglycerol (1-18:0, 2-16:1) in the cytoplasm. CDP-diacylglycerol synthase (1-18:0, 2-16:1), ER membrane, encoded by CDS1 [YBR029C].
- CDP-diacylglycerol (1-18:0, 2-16:1) + L-serine → 2 H+ + CMP + phosphatidyl-L-serine (1-18:0, 2-16:1) in the cytoplasm. PS synthase (1-18:0, 2-16:1), ER membrane, encoded by CHO1 [YER026C]. model.S(1281,1140) curated (PR #222)
- H+ + phosphatidate (1-16:0, 2-18:1) + CTP ⇌ diphosphate + CDP-diacylglycerol (1-16:0, 2-18:1) in the cytoplasm. CDP-diacylglycerol synthase (1-16:0, 2-18:1), ER membrane, encoded by CDS1 [YBR029C].
- CDP-diacylglycerol (1-16:0, 2-18:1) + L-serine → 2 H+ + CMP + phosphatidyl-L-serine (1-16:0, 2-18:1) in the cytoplasm. PS synthase (1-16:0, 2-18:1), ER membrane, encoded by CHO1 [YER026C]. model.S(1281,1142) curated (PR #222)
- H+ + phosphatidate (1-16:1, 2-18:1) + CTP ⇌ diphosphate + CDP-diacylglycerol (1-16:1, 2-18:1) in the cytoplasm. CDP-diacylglycerol synthase (1-16:1, 2-18:1), ER membrane, encoded by CDS1 [YBR029C].
- CDP-diacylglycerol (1-16:1, 2-18:1) + L-serine → 2 H+ + CMP + phosphatidyl-L-serine (1-16:1, 2-18:1) in the cytoplasm. PS synthase (1-16:1, 2-18:1), ER membrane, encoded by CHO1 [YER026C]. model.S(1281,1143) curated (PR #222)
- CTP + H+ + phosphatidate (1-16:1, 2-16:1) ⇌ diphosphate + CDP-diacylglycerol (1-16:1, 2-16:1) in the cytoplasm. CDP-diacylglycerol synthase (1-16:1, 2-16:1), mitochondrial membrane, encoded by CDS1 [YBR029C].
- CDP-diacylglycerol (1-16:1, 2-16:1) + glycerol 3-phosphate → CMP + 3-(3-sn-phosphatidyl)-sn-glycerol 1-phosphate (1-16:1, 2-16:1) in the cytoplasm. phosphatidylglycerolphosphate synthase (1-16:1, 2-16:1), mitochondrial membrane, encoded by PGS1 [YCL004W]. model.S(1588,1229) curated (PR #222)
- 3-(3-sn-phosphatidyl)-sn-glycerol 1-phosphate (1-16:1, 2-16:1) + H2O → 2 H+ + phosphate + phosphatidylglycerol (1-16:1, 2-16:1) in the cytoplasm. PGP phosphatase (1-16:1, 2-16:1), mitochondrial membrane, encoded by GEP4 [YHR100C]. model.S(1588,1235) curated (PR #222)
- CDP-diacylglycerol (1-16:0, 2-16:1) + phosphatidylglycerol (1-16:1, 2-16:1) → 2 H+ + CMP + cardiolipin (1-16:0, 2-16:1, 3-16:1, 4-16:1) in the cytoplasm. CL synthase (1-16:0, 2-16:1, 3-16:1, 4-16:1), mitochondrial membrane, encoded by CRD1 [YDL142C]. model.S(1588,1241) curated (PR #222)
- monolysocardiolipin (1-16:0, 2-16:1, 4-16:1) + phosphatidylcholine (1-18:0, 2-16:1) ⇌ cardiolipin (1-16:0, 2-16:1, 3-16:1, 4-16:1) + 1-acylglycerophosphocholine (18:0) in the cytoplasm. MLCL (1-16:0, 2-16:1, 4-16:1):PC (1-18:0, 2-16:1) acyltransferase, mitochondrial membrane, encoded by TAZ1 [YPR140W].
- 1-acylglycerophosphocholine (18:0) + palmitoleoyl-CoA(4-) → phosphatidylcholine (1-18:0, 2-16:1) + CoA in the cytoplasm. lysoPC acyltransferase (1-18:0, 2-16:1), mitochondrial membrane, no gene assigned.
- 1-acylglycerophosphocholine (18:0) + oleoyl-CoA → phosphatidylcholine (1-18:0, 2-18:1) + CoA in the cytoplasm. lysoPC acyltransferase (1-18:0, 2-18:1), mitochondrial membrane, no gene assigned.
- CDP-diacylglycerol (1-16:1, 2-16:1) + phosphatidylglycerol (1-16:1, 2-16:1) → 2 H+ + CMP + cardiolipin (1-16:1, 2-16:1, 3-16:1, 4-16:1) in the cytoplasm. CL synthase (1-16:1, 2-16:1, 3-16:1, 4-16:1), mitochondrial membrane, encoded by CRD1 [YDL142C]. model.S(1588,1247) curated (PR #222)
- CDP-diacylglycerol (1-18:0, 2-16:1) + phosphatidylglycerol (1-16:1, 2-16:1) → 2 H+ + CMP + cardiolipin (1-18:0, 2-16:1, 3-16:1, 4-16:1) in the cytoplasm. CL synthase (1-18:0, 2-16:1, 3-16:1, 4-16:1), mitochondrial membrane, encoded by CRD1 [YDL142C]. model.S(1588,1253) curated (PR #222)
- CDP-diacylglycerol (1-18:1, 2-16:1) + phosphatidylglycerol (1-16:1, 2-16:1) → 2 H+ + CMP + cardiolipin (1-18:1, 2-16:1, 3-16:1, 4-16:1) in the cytoplasm. CL synthase (1-18:1, 2-16:1, 3-16:1, 4-16:1), mitochondrial membrane, encoded by CRD1 [YDL142C]. model.S(1588,1259) curated (PR #222)
- CDP-diacylglycerol (1-16:0, 2-18:1) + phosphatidylglycerol (1-16:1, 2-16:1) → 2 H+ + CMP + cardiolipin (1-16:0, 2-18:1, 3-16:1, 4-16:1) in the cytoplasm. CL synthase (1-16:0, 2-18:1, 3-16:1, 4-16:1), mitochondrial membrane, encoded by CRD1 [YDL142C]. model.S(1588,1265) curated (PR #222)
- CDP-diacylglycerol (1-16:1, 2-18:1) + phosphatidylglycerol (1-16:1, 2-16:1) → 2 H+ + CMP + cardiolipin (1-16:1, 2-18:1, 3-16:1, 4-16:1) in the cytoplasm. CL synthase (1-16:1, 2-18:1, 3-16:1, 4-16:1), mitochondrial membrane, encoded by CRD1 [YDL142C]. model.S(1588,1271) curated (PR #222)
- CDP-diacylglycerol (1-16:1, 2-16:1) + phosphatidylglycerol (1-16:0, 2-16:1) → 2 H+ + CMP + cardiolipin (1-16:1, 2-16:1, 3-16:0, 4-16:1) in the cytoplasm. CL synthase (1-16:1, 2-16:1, 3-16:0, 4-16:1), mitochondrial membrane, encoded by CRD1 [YDL142C]. model.S(1588,1246) curated (PR #222)
- CDP-diacylglycerol (1-16:1, 2-16:1) + phosphatidylglycerol (1-18:0, 2-16:1) → 2 H+ + CMP + cardiolipin (1-16:1, 2-16:1, 3-18:0, 4-16:1) in the cytoplasm. CL synthase (1-16:1, 2-16:1, 3-18:0, 4-16:1), mitochondrial membrane, encoded by CRD1 [YDL142C]. model.S(1588,1248) curated (PR #222)
- CDP-diacylglycerol (1-16:1, 2-16:1) + phosphatidylglycerol (1-18:1, 2-16:1) → 2 H+ + CMP + cardiolipin (1-16:1, 2-16:1, 3-18:1, 4-16:1) in the cytoplasm. CL synthase (1-16:1, 2-16:1, 3-18:1, 4-16:1), mitochondrial membrane, encoded by CRD1 [YDL142C]. model.S(1588,1249) curated (PR #222)
- CDP-diacylglycerol (1-16:1, 2-16:1) + phosphatidylglycerol (1-16:0, 2-18:1) → 2 H+ + CMP + cardiolipin (1-16:1, 2-16:1, 3-16:0, 4-18:1) in the cytoplasm. CL synthase (1-16:1, 2-16:1, 3-16:0, 4-18:1), mitochondrial membrane, encoded by CRD1 [YDL142C]. model.S(1588,1250) curated (PR #222)
- H2O + cardiolipin (1-16:1, 2-16:1, 3-16:0, 4-18:1) → H+ + palmitate + monolysocardiolipin (1-16:1, 2-16:1, 4-18:1) in the cytoplasm. CL (1-16:1, 2-16:1, 3-16:0, 4-18:1) phospholipase (3-position), mitochondrial membrane, encoded by CLD1 [YGR110W].
- monolysocardiolipin (1-16:1, 2-16:1, 4-18:1) + phosphatidylcholine (1-18:1, 2-16:1) ⇌ cardiolipin (1-16:1, 2-16:1, 3-16:1, 4-18:1) + 1-acylglycerophosphocholine (18:1) in the cytoplasm. MLCL (1-16:1, 2-16:1, 4-18:1):PC (1-18:1, 2-16:1) acyltransferase, mitochondrial membrane, encoded by TAZ1 [YPR140W].
- monolysocardiolipin (2-16:1, 3-16:1, 4-18:1) + phosphatidylcholine (1-16:0, 2-16:1) ⇌ cardiolipin (1-16:1, 2-16:1, 3-16:1, 4-18:1) + 1-acylglycerophosphocholine (16:0) in the cytoplasm. MLCL (2-16:1, 3-16:1, 4-18:1):PC (1-16:0, 2-16:1) acyltransferase, mitochondrial membrane, encoded by TAZ1 [YPR140W].
- 1-acylglycerophosphocholine (16:0) + palmitoleoyl-CoA(4-) → phosphatidylcholine (1-16:0, 2-16:1) + CoA in the cytoplasm. lysoPC acyltransferase (1-16:0, 2-16:1), mitochondrial membrane, no gene assigned.
- 1-acylglycerophosphocholine (16:0) + oleoyl-CoA → phosphatidylcholine (1-16:0, 2-18:1) + CoA in the cytoplasm. lysoPC acyltransferase (1-16:0, 2-18:1), mitochondrial membrane, no gene assigned.
- monolysocardiolipin (2-16:1, 3-16:0, 4-18:1) + phosphatidylcholine (1-18:1, 2-16:1) ⇌ cardiolipin (1-16:1, 2-16:1, 3-16:0, 4-18:1) + 1-acylglycerophosphocholine (18:1) in the cytoplasm. MLCL (2-16:1, 3-16:0, 4-18:1):PC (1-18:1, 2-16:1) acyltransferase, mitochondrial membrane, encoded by TAZ1 [YPR140W].
- monolysocardiolipin (2-16:1, 3-16:1, 4-18:1) + phosphatidylcholine (1-18:1, 2-18:1) ⇌ cardiolipin (1-18:1, 2-16:1, 3-16:1, 4-18:1) + 1-acylglycerophosphocholine (18:1) in the cytoplasm. MLCL (2-16:1, 3-16:1, 4-18:1):PC (1-18:1, 2-18:1) acyltransferase, mitochondrial membrane, encoded by TAZ1 [YPR140W].
- 1-acylglycerophosphocholine (18:1) + palmitoleoyl-CoA(4-) → phosphatidylcholine (1-18:1, 2-16:1) + CoA in the cytoplasm. lysoPC acyltransferase (1-18:1, 2-16:1), mitochondrial membrane, no gene assigned.
- 1-acylglycerophosphocholine (18:1) + oleoyl-CoA → phosphatidylcholine (1-18:1, 2-18:1) + CoA in the cytoplasm. lysoPC acyltransferase (1-18:1, 2-18:1), mitochondrial membrane, no gene assigned.
- CDP-diacylglycerol (1-16:1, 2-16:1) + phosphatidylglycerol (1-16:1, 2-18:1) → 2 H+ + CMP + cardiolipin (1-16:1, 2-16:1, 3-16:1, 4-18:1) in the cytoplasm. CL synthase (1-16:1, 2-16:1, 3-16:1, 4-18:1), mitochondrial membrane, encoded by CRD1 [YDL142C]. model.S(1588,1251) curated (PR #222)
- CTP + H+ + phosphatidate (1-18:0, 2-16:1) ⇌ diphosphate + CDP-diacylglycerol (1-18:0, 2-16:1) in the cytoplasm. CDP-diacylglycerol synthase (1-18:0, 2-16:1), mitochondrial membrane, encoded by CDS1 [YBR029C].
- CDP-diacylglycerol (1-18:0, 2-16:1) + phosphatidylglycerol (1-16:0, 2-16:1) → 2 H+ + CMP + cardiolipin (1-18:0, 2-16:1, 3-16:0, 4-16:1) in the cytoplasm. CL synthase (1-18:0, 2-16:1, 3-16:0, 4-16:1), mitochondrial membrane, encoded by CRD1 [YDL142C]. model.S(1588,1252) curated (PR #222)
- H2O + cardiolipin (1-18:0, 2-16:1, 3-16:0, 4-16:1) → H+ + palmitate + monolysocardiolipin (1-18:0, 2-16:1, 4-16:1) in the cytoplasm. CL (1-18:0, 2-16:1, 3-16:0, 4-16:1) phospholipase (3-position), mitochondrial membrane, encoded by CLD1 [YGR110W].
- CDP-diacylglycerol (1-18:0, 2-16:1) + phosphatidylglycerol (1-18:0, 2-16:1) → 2 H+ + CMP + cardiolipin (1-18:0, 2-16:1, 3-18:0, 4-16:1) in the cytoplasm. CL synthase (1-18:0, 2-16:1, 3-18:0, 4-16:1), mitochondrial membrane, encoded by CRD1 [YDL142C]. model.S(1588,1254) curated (PR #222)
- H2O + cardiolipin (1-18:0, 2-16:1, 3-18:0, 4-16:1) → H+ + stearate + monolysocardiolipin (1-18:0, 2-16:1, 4-16:1) in the cytoplasm. CL (1-18:0, 2-16:1, 3-18:0, 4-16:1) phospholipase (3-position), mitochondrial membrane, encoded by CLD1 [YGR110W].
- CDP-diacylglycerol (1-18:0, 2-16:1) + phosphatidylglycerol (1-18:1, 2-16:1) → 2 H+ + CMP + cardiolipin (1-18:0, 2-16:1, 3-18:1, 4-16:1) in the cytoplasm. CL synthase (1-18:0, 2-16:1, 3-18:1, 4-16:1), mitochondrial membrane, encoded by CRD1 [YDL142C]. model.S(1588,1255) curated (PR #222)
- CDP-diacylglycerol (1-18:0, 2-16:1) + phosphatidylglycerol (1-16:0, 2-18:1) → 2 H+ + CMP + cardiolipin (1-18:0, 2-16:1, 3-16:0, 4-18:1) in the cytoplasm. CL synthase (1-18:0, 2-16:1, 3-16:0, 4-18:1), mitochondrial membrane, encoded by CRD1 [YDL142C]. model.S(1588,1256) curated (PR #222)
- CDP-diacylglycerol (1-18:0, 2-16:1) + phosphatidylglycerol (1-16:1, 2-18:1) → 2 H+ + CMP + cardiolipin (1-18:0, 2-16:1, 3-16:1, 4-18:1) in the cytoplasm. CL synthase (1-18:0, 2-16:1, 3-16:1, 4-18:1), mitochondrial membrane, encoded by CRD1 [YDL142C]. model.S(1588,1257) curated (PR #222)
- CDP-diacylglycerol (1-18:1, 2-16:1) + L-serine → 2 H+ + CMP + phosphatidyl-L-serine (1-18:1, 2-16:1) in the cytoplasm. PS synthase (1-18:1, 2-16:1), ER membrane, encoded by CHO1 [YER026C]. model.S(1281,1141) curated (PR #222)
- CDP-diacylglycerol (1-18:0, 2-18:1) + L-serine → 2 H+ + CMP + phosphatidyl-L-serine (1-18:0, 2-18:1) in the cytoplasm. PS synthase (1-18:0, 2-18:1), ER membrane, encoded by CHO1 [YER026C]. model.S(1281,1144) curated (PR #222)
- CDP-diacylglycerol (1-18:1, 2-18:1) + L-serine → 2 H+ + CMP + phosphatidyl-L-serine (1-18:1, 2-18:1) in the cytoplasm. PS synthase (1-18:1, 2-18:1), ER membrane, encoded by CHO1 [YER026C]. model.S(1281,1145) curated (PR #222)
- stearoyl-CoA + sn-2-acyl-1-lysophosphatidylinositol (16:1) ⇌ CoA + 1-phosphatidyl-1D-myo-inositol (1-18:0, 2-16:1) in the cytoplasm. lysoPI acyltransferase (1-18:0, 2-16:1), ER membrane, encoded by CST26 [YBR042C].
- stearoyl-CoA + sn-2-acyl-1-lysophosphatidylinositol (18:1) ⇌ CoA + 1-phosphatidyl-1D-myo-inositol (1-18:0, 2-18:1) in the cytoplasm. lysoPI acyltransferase (1-18:0, 2-18:1), ER membrane, encoded by CST26 [YBR042C].
- phosphatidyl-L-serine (1-16:0, 2-16:1) → CO2 + phosphatidylethanolamine (1-16:0, 2-16:1) in the cytoplasm. PS decarboxylase (1-16:0, 2-16:1), mitochondrial membrane, encoded by PSD1 [YNL169C]. model.S(1588,1156) curated (PR #222)
- phosphatidyl-L-serine (1-16:1, 2-16:1) → CO2 + phosphatidylethanolamine (1-16:1, 2-16:1) in the cytoplasm. PS decarboxylase (1-16:1, 2-16:1), mitochondrial membrane, encoded by PSD1 [YNL169C]. model.S(1588,1157) curated (PR #222)
- phosphatidyl-L-serine (1-18:0, 2-16:1) → CO2 + phosphatidylethanolamine (1-18:0, 2-16:1) in the cytoplasm. PS decarboxylase (1-18:0, 2-16:1), mitochondrial membrane, encoded by PSD1 [YNL169C]. model.S(1588,1158) curated (PR #222)
- phosphatidyl-L-serine (1-16:0, 2-18:1) → CO2 + phosphatidylethanolamine (1-16:0, 2-18:1) in the cytoplasm. PS decarboxylase (1-16:0, 2-18:1), mitochondrial membrane, encoded by PSD1 [YNL169C]. model.S(1588,1160) curated (PR #222)
- diglyceride (1-16:0, 2-16:1) + CDP-ethanolamine → H+ + CMP + phosphatidylethanolamine (1-16:0, 2-16:1) in the cytoplasm. ethanolaminephosphotransferase (1-16:0, 2-16:1), ER membrane, encoded by EPT1 [YHR123W].
- phosphatidylethanolamine (1-16:0, 2-16:1) + S-adenosyl-L-methionine → H+ + S-adenosyl-L-homocysteine + phosphatidyl-N-methylethanolamine (1-16:0, 2-16:1) in the cytoplasm. PE methyltransferase (1-16:0, 2-16:1), ER membrane, encoded by CHO2 [YGR157W] or OPI3 [YJR073C].
- S-adenosyl-L-methionine + phosphatidyl-N-methylethanolamine (1-16:0, 2-16:1) → H+ + S-adenosyl-L-homocysteine + phosphatidyl-N,N-dimethylethanolamine (1-16:0, 2-16:1) in the cytoplasm. phosphatidyl-N-methylethanolamine methyltransferase (1-16:0, 2-16:1), ER membrane, encoded by OPI3 [YJR073C].
- S-adenosyl-L-methionine + phosphatidyl-N,N-dimethylethanolamine (1-16:0, 2-16:1) → H+ + S-adenosyl-L-homocysteine + phosphatidylcholine (1-16:0, 2-16:1) in the cytoplasm. phosphatidyl-N,N-dimethylethanolamine methyltransferase (1-16:0, 2-16:1), ER membrane, encoded by OPI3 [YJR073C].
- diglyceride (1-16:1, 2-16:1) + CDP-ethanolamine → H+ + CMP + phosphatidylethanolamine (1-16:1, 2-16:1) in the cytoplasm. ethanolaminephosphotransferase (1-16:1, 2-16:1), ER membrane, encoded by EPT1 [YHR123W].
- diglyceride (1-18:0, 2-16:1) + CDP-ethanolamine → H+ + CMP + phosphatidylethanolamine (1-18:0, 2-16:1) in the cytoplasm. ethanolaminephosphotransferase (1-18:0, 2-16:1), ER membrane, encoded by EPT1 [YHR123W].
- S-adenosyl-L-methionine + phosphatidylethanolamine (1-18:0, 2-16:1) → H+ + S-adenosyl-L-homocysteine + phosphatidyl-N-methylethanolamine (1-18:0, 2-16:1) in the cytoplasm. PE methyltransferase (1-18:0, 2-16:1), ER membrane, encoded by CHO2 [YGR157W] or OPI3 [YJR073C].
- S-adenosyl-L-methionine + phosphatidyl-N-methylethanolamine (1-18:0, 2-16:1) → H+ + S-adenosyl-L-homocysteine + phosphatidyl-N,N-dimethylethanolamine (1-18:0, 2-16:1) in the cytoplasm. phosphatidyl-N-methylethanolamine methyltransferase (1-18:0, 2-16:1), ER membrane, encoded by OPI3 [YJR073C].
- S-adenosyl-L-methionine + phosphatidyl-N,N-dimethylethanolamine (1-18:0, 2-16:1) → H+ + S-adenosyl-L-homocysteine + phosphatidylcholine (1-18:0, 2-16:1) in the cytoplasm. phosphatidyl-N,N-dimethylethanolamine methyltransferase (1-18:0, 2-16:1), ER membrane, encoded by OPI3 [YJR073C].
- diglyceride (1-18:1, 2-16:1) + CDP-ethanolamine → H+ + CMP + phosphatidylethanolamine (1-18:1, 2-16:1) in the cytoplasm. ethanolaminephosphotransferase (1-18:1, 2-16:1), ER membrane, encoded by EPT1 [YHR123W].
- S-adenosyl-L-methionine + phosphatidylethanolamine (1-18:1, 2-16:1) → H+ + S-adenosyl-L-homocysteine + phosphatidyl-N-methylethanolamine (1-18:1, 2-16:1) in the cytoplasm. PE methyltransferase (1-18:1, 2-16:1), ER membrane, encoded by CHO2 [YGR157W] or OPI3 [YJR073C].
- S-adenosyl-L-methionine + phosphatidyl-N-methylethanolamine (1-18:1, 2-16:1) → H+ + S-adenosyl-L-homocysteine + phosphatidyl-N,N-dimethylethanolamine (1-18:1, 2-16:1) in the cytoplasm. phosphatidyl-N-methylethanolamine methyltransferase (1-18:1, 2-16:1), ER membrane, encoded by OPI3 [YJR073C].
- S-adenosyl-L-methionine + phosphatidyl-N,N-dimethylethanolamine (1-18:1, 2-16:1) → H+ + S-adenosyl-L-homocysteine + phosphatidylcholine (1-18:1, 2-16:1) in the cytoplasm. phosphatidyl-N,N-dimethylethanolamine methyltransferase (1-18:1, 2-16:1), ER membrane, encoded by OPI3 [YJR073C].
- diglyceride (1-16:0, 2-18:1) + CDP-ethanolamine → H+ + CMP + phosphatidylethanolamine (1-16:0, 2-18:1) in the cytoplasm. ethanolaminephosphotransferase (1-16:0, 2-18:1), ER membrane, encoded by EPT1 [YHR123W].
- S-adenosyl-L-methionine + phosphatidylethanolamine (1-16:0, 2-18:1) → H+ + S-adenosyl-L-homocysteine + phosphatidyl-N-methylethanolamine (1-16:0, 2-18:1) in the cytoplasm. PE methyltransferase (1-16:0, 2-18:1), ER membrane, encoded by CHO2 [YGR157W] or OPI3 [YJR073C].
- S-adenosyl-L-methionine + phosphatidyl-N-methylethanolamine (1-16:0, 2-18:1) → H+ + S-adenosyl-L-homocysteine + phosphatidyl-N,N-dimethylethanolamine (1-16:0, 2-18:1) in the cytoplasm. phosphatidyl-N-methylethanolamine methyltransferase (1-16:0, 2-18:1), ER membrane, encoded by OPI3 [YJR073C].
- S-adenosyl-L-methionine + phosphatidyl-N,N-dimethylethanolamine (1-16:0, 2-18:1) → H+ + S-adenosyl-L-homocysteine + phosphatidylcholine (1-16:0, 2-18:1) in the cytoplasm. phosphatidyl-N,N-dimethylethanolamine methyltransferase (1-16:0, 2-18:1), ER membrane, encoded by OPI3 [YJR073C].
- diglyceride (1-16:1, 2-18:1) + CDP-ethanolamine → H+ + CMP + phosphatidylethanolamine (1-16:1, 2-18:1) in the cytoplasm. ethanolaminephosphotransferase (1-16:1, 2-18:1), ER membrane, encoded by EPT1 [YHR123W].
- diglyceride (1-18:0, 2-18:1) + CDP-ethanolamine → H+ + CMP + phosphatidylethanolamine (1-18:0, 2-18:1) in the cytoplasm. ethanolaminephosphotransferase (1-18:0, 2-18:1), ER membrane, encoded by EPT1 [YHR123W].
- diglyceride (1-18:1, 2-18:1) + CDP-ethanolamine → H+ + CMP + phosphatidylethanolamine (1-18:1, 2-18:1) in the cytoplasm. ethanolaminephosphotransferase (1-18:1, 2-18:1), ER membrane, encoded by EPT1 [YHR123W].
- diglyceride (1-16:0, 2-16:1) + CDP-choline → H+ + CMP + phosphatidylcholine (1-16:0, 2-16:1) in the cytoplasm. cholinephosphotransferase (1-16:0, 2-16:1), ER membrane, encoded by EPT1 [YHR123W] or CPT1 [YNL130C].
- diglyceride (1-16:1, 2-16:1) + CDP-choline → H+ + CMP + phosphatidylcholine (1-16:1, 2-16:1) in the cytoplasm. cholinephosphotransferase (1-16:1, 2-16:1), ER membrane, encoded by EPT1 [YHR123W] or CPT1 [YNL130C].
- diglyceride (1-18:0, 2-16:1) + CDP-choline → H+ + CMP + phosphatidylcholine (1-18:0, 2-16:1) in the cytoplasm. cholinephosphotransferase (1-18:0, 2-16:1), ER membrane, encoded by EPT1 [YHR123W] or CPT1 [YNL130C].
- diglyceride (1-18:1, 2-16:1) + CDP-choline → H+ + CMP + phosphatidylcholine (1-18:1, 2-16:1) in the cytoplasm. cholinephosphotransferase (1-18:1, 2-16:1), ER membrane, encoded by EPT1 [YHR123W] or CPT1 [YNL130C].
- diglyceride (1-16:0, 2-18:1) + CDP-choline → H+ + CMP + phosphatidylcholine (1-16:0, 2-18:1) in the cytoplasm. cholinephosphotransferase (1-16:0, 2-18:1), ER membrane, encoded by EPT1 [YHR123W] or CPT1 [YNL130C].
- diglyceride (1-16:1, 2-18:1) + CDP-choline → H+ + CMP + phosphatidylcholine (1-16:1, 2-18:1) in the cytoplasm. cholinephosphotransferase (1-16:1, 2-18:1), ER membrane, encoded by EPT1 [YHR123W] or CPT1 [YNL130C].
- diglyceride (1-18:0, 2-18:1) + CDP-choline → H+ + CMP + phosphatidylcholine (1-18:0, 2-18:1) in the cytoplasm. cholinephosphotransferase (1-18:0, 2-18:1), ER membrane, encoded by EPT1 [YHR123W] or CPT1 [YNL130C].
- diglyceride (1-18:1, 2-18:1) + CDP-choline → H+ + CMP + phosphatidylcholine (1-18:1, 2-18:1) in the cytoplasm. cholinephosphotransferase (1-18:1, 2-18:1), ER membrane, encoded by EPT1 [YHR123W] or CPT1 [YNL130C].
- CDP-diacylglycerol (1-16:0, 2-16:1) + glycerol 3-phosphate → CMP + 3-(3-sn-phosphatidyl)-sn-glycerol 1-phosphate (1-16:0, 2-16:1) in the cytoplasm. phosphatidylglycerolphosphate synthase (1-16:0, 2-16:1), mitochondrial membrane, encoded by PGS1 [YCL004W]. model.S(1588,1228) curated (PR #222)
- 3-(3-sn-phosphatidyl)-sn-glycerol 1-phosphate (1-16:0, 2-16:1) + H2O → 2 H+ + phosphatidylglycerol (1-16:0, 2-16:1) + phosphate in the cytoplasm. PGP phosphatase (1-16:0, 2-16:1), mitochondrial membrane, encoded by GEP4 [YHR100C]. model.S(1588,1234) curated (PR #222)
- CDP-diacylglycerol (1-16:0, 2-16:1) + phosphatidylglycerol (1-16:0, 2-16:1) → 2 H+ + CMP + cardiolipin (1-16:0, 2-16:1, 3-16:0, 4-16:1) in the cytoplasm. CL synthase (1-16:0, 2-16:1, 3-16:0, 4-16:1), mitochondrial membrane, encoded by CRD1 [YDL142C]. model.S(1588,1240) curated (PR #222)
- CDP-diacylglycerol (1-18:1, 2-16:1) + phosphatidylglycerol (1-16:0, 2-16:1) → 2 H+ + CMP + cardiolipin (1-18:1, 2-16:1, 3-16:0, 4-16:1) in the cytoplasm. CL synthase (1-18:1, 2-16:1, 3-16:0, 4-16:1), mitochondrial membrane, encoded by CRD1 [YDL142C]. model.S(1588,1258) curated (PR #222)
- CDP-diacylglycerol (1-16:0, 2-18:1) + phosphatidylglycerol (1-16:0, 2-16:1) → 2 H+ + CMP + cardiolipin (1-16:0, 2-18:1, 3-16:0, 4-16:1) in the cytoplasm. CL synthase (1-16:0, 2-18:1, 3-16:0, 4-16:1), mitochondrial membrane, encoded by CRD1 [YDL142C]. model.S(1588,1264) curated (PR #222)
- CDP-diacylglycerol (1-16:1, 2-18:1) + phosphatidylglycerol (1-16:0, 2-16:1) → 2 H+ + CMP + cardiolipin (1-16:1, 2-18:1, 3-16:0, 4-16:1) in the cytoplasm. CL synthase (1-16:1, 2-18:1, 3-16:0, 4-16:1), mitochondrial membrane, encoded by CRD1 [YDL142C]. model.S(1588,1270) curated (PR #222)
- 3-(3-sn-phosphatidyl)-sn-glycerol 1-phosphate (1-18:0, 2-16:1) + H2O → 2 H+ + phosphate + phosphatidylglycerol (1-18:0, 2-16:1) in the cytoplasm. PGP phosphatase (1-18:0, 2-16:1), mitochondrial membrane, encoded by GEP4 [YHR100C]. model.S(1588,1236) curated (PR #222)
- CDP-diacylglycerol (1-16:0, 2-16:1) + phosphatidylglycerol (1-18:0, 2-16:1) → 2 H+ + CMP + cardiolipin (1-16:0, 2-16:1, 3-18:0, 4-16:1) in the cytoplasm. CL synthase (1-16:0, 2-16:1, 3-18:0, 4-16:1), mitochondrial membrane, encoded by CRD1 [YDL142C]. model.S(1588,1242) curated (PR #222)
- H2O + cardiolipin (1-16:0, 2-16:1, 3-18:0, 4-16:1) → H+ + stearate + monolysocardiolipin (1-16:0, 2-16:1, 4-16:1) in the cytoplasm. CL (1-16:0, 2-16:1, 3-18:0, 4-16:1) phospholipase (3-position), mitochondrial membrane, encoded by CLD1 [YGR110W].
- CDP-diacylglycerol (1-18:1, 2-16:1) + phosphatidylglycerol (1-18:0, 2-16:1) → 2 H+ + CMP + cardiolipin (1-18:1, 2-16:1, 3-18:0, 4-16:1) in the cytoplasm. CL synthase (1-18:1, 2-16:1, 3-18:0, 4-16:1), mitochondrial membrane, encoded by CRD1 [YDL142C]. model.S(1588,1260) curated (PR #222)
- CDP-diacylglycerol (1-16:0, 2-18:1) + phosphatidylglycerol (1-18:0, 2-16:1) → 2 H+ + CMP + cardiolipin (1-16:0, 2-18:1, 3-18:0, 4-16:1) in the cytoplasm. CL synthase (1-16:0, 2-18:1, 3-18:0, 4-16:1), mitochondrial membrane, encoded by CRD1 [YDL142C]. model.S(1588,1266) curated (PR #222)
- CDP-diacylglycerol (1-16:1, 2-18:1) + phosphatidylglycerol (1-18:0, 2-16:1) → 2 H+ + CMP + cardiolipin (1-16:1, 2-18:1, 3-18:0, 4-16:1) in the cytoplasm. CL synthase (1-16:1, 2-18:1, 3-18:0, 4-16:1), mitochondrial membrane, encoded by CRD1 [YDL142C]. model.S(1588,1272) curated (PR #222)
- 3-(3-sn-phosphatidyl)-sn-glycerol 1-phosphate (1-18:1, 2-16:1) + H2O → 2 H+ + phosphate + phosphatidylglycerol (1-18:1, 2-16:1) in the cytoplasm. PGP phosphatase (1-18:1, 2-16:1), mitochondrial membrane, encoded by GEP4 [YHR100C]. model.S(1588,1237) curated (PR #222)
- CDP-diacylglycerol (1-16:0, 2-16:1) + phosphatidylglycerol (1-18:1, 2-16:1) → 2 H+ + CMP + cardiolipin (1-16:0, 2-16:1, 3-18:1, 4-16:1) in the cytoplasm. CL synthase (1-16:0, 2-16:1, 3-18:1, 4-16:1), mitochondrial membrane, encoded by CRD1 [YDL142C]. model.S(1588,1243) curated (PR #222)
- CDP-diacylglycerol (1-18:1, 2-16:1) + phosphatidylglycerol (1-18:1, 2-16:1) → 2 H+ + CMP + cardiolipin (1-18:1, 2-16:1, 3-18:1, 4-16:1) in the cytoplasm. CL synthase (1-18:1, 2-16:1, 3-18:1, 4-16:1), mitochondrial membrane, encoded by CRD1 [YDL142C]. model.S(1588,1261) curated (PR #222)
- CDP-diacylglycerol (1-16:0, 2-18:1) + phosphatidylglycerol (1-18:1, 2-16:1) → 2 H+ + CMP + cardiolipin (1-16:0, 2-18:1, 3-18:1, 4-16:1) in the cytoplasm. CL synthase (1-16:0, 2-18:1, 3-18:1, 4-16:1), mitochondrial membrane, encoded by CRD1 [YDL142C]. model.S(1588,1267) curated (PR #222)
- CDP-diacylglycerol (1-16:1, 2-18:1) + phosphatidylglycerol (1-18:1, 2-16:1) → 2 H+ + CMP + cardiolipin (1-16:1, 2-18:1, 3-18:1, 4-16:1) in the cytoplasm. CL synthase (1-16:1, 2-18:1, 3-18:1, 4-16:1), mitochondrial membrane, encoded by CRD1 [YDL142C]. model.S(1588,1273) curated (PR #222)
- 3-(3-sn-phosphatidyl)-sn-glycerol 1-phosphate (1-16:0, 2-18:1) + H2O → 2 H+ + phosphate + phosphatidylglycerol (1-16:0, 2-18:1) in the cytoplasm. PGP phosphatase (1-16:0, 2-18:1), mitochondrial membrane, encoded by GEP4 [YHR100C]. model.S(1588,1238) curated (PR #222)
- CDP-diacylglycerol (1-16:0, 2-16:1) + phosphatidylglycerol (1-16:0, 2-18:1) → 2 H+ + CMP + cardiolipin (1-16:0, 2-16:1, 3-16:0, 4-18:1) in the cytoplasm. CL synthase (1-16:0, 2-16:1, 3-16:0, 4-18:1), mitochondrial membrane, encoded by CRD1 [YDL142C]. model.S(1588,1244) curated (PR #222)
- CDP-diacylglycerol (1-18:1, 2-16:1) + phosphatidylglycerol (1-16:0, 2-18:1) → 2 H+ + CMP + cardiolipin (1-18:1, 2-16:1, 3-16:0, 4-18:1) in the cytoplasm. CL synthase (1-18:1, 2-16:1, 3-16:0, 4-18:1), mitochondrial membrane, encoded by CRD1 [YDL142C]. model.S(1588,1262) curated (PR #222)
- CDP-diacylglycerol (1-16:0, 2-18:1) + phosphatidylglycerol (1-16:0, 2-18:1) → 2 H+ + CMP + cardiolipin (1-16:0, 2-18:1, 3-16:0, 4-18:1) in the cytoplasm. CL synthase (1-16:0, 2-18:1, 3-16:0, 4-18:1), mitochondrial membrane, encoded by CRD1 [YDL142C]. model.S(1588,1268) curated (PR #222)
- CDP-diacylglycerol (1-16:1, 2-18:1) + phosphatidylglycerol (1-16:0, 2-18:1) → 2 H+ + CMP + cardiolipin (1-16:1, 2-18:1, 3-16:0, 4-18:1) in the cytoplasm. CL synthase (1-16:1, 2-18:1, 3-16:0, 4-18:1), mitochondrial membrane, encoded by CRD1 [YDL142C]. model.S(1588,1274) curated (PR #222)
- 3-(3-sn-phosphatidyl)-sn-glycerol 1-phosphate (1-16:1, 2-18:1) + H2O → 2 H+ + phosphate + phosphatidylglycerol (1-16:1, 2-18:1) in the cytoplasm. PGP phosphatase (1-16:1, 2-18:1), mitochondrial membrane, encoded by GEP4 [YHR100C]. model.S(1588,1239) curated (PR #222)
- CDP-diacylglycerol (1-16:0, 2-16:1) + phosphatidylglycerol (1-16:1, 2-18:1) → 2 H+ + CMP + cardiolipin (1-16:0, 2-16:1, 3-16:1, 4-18:1) in the cytoplasm. CL synthase (1-16:0, 2-16:1, 3-16:1, 4-18:1), mitochondrial membrane, encoded by CRD1 [YDL142C]. model.S(1588,1245) curated (PR #222)
- CDP-diacylglycerol (1-18:1, 2-16:1) + phosphatidylglycerol (1-16:1, 2-18:1) → 2 H+ + CMP + cardiolipin (1-18:1, 2-16:1, 3-16:1, 4-18:1) in the cytoplasm. CL synthase (1-18:1, 2-16:1, 3-16:1, 4-18:1), mitochondrial membrane, encoded by CRD1 [YDL142C]. model.S(1588,1263) curated (PR #222)
- CDP-diacylglycerol (1-16:0, 2-18:1) + phosphatidylglycerol (1-16:1, 2-18:1) → 2 H+ + CMP + cardiolipin (1-16:0, 2-18:1, 3-16:1, 4-18:1) in the cytoplasm. CL synthase (1-16:0, 2-18:1, 3-16:1, 4-18:1), mitochondrial membrane, encoded by CRD1 [YDL142C]. model.S(1588,1269) curated (PR #222)
- monolysocardiolipin (1-16:0, 2-18:1, 4-18:1) + phosphatidylcholine (1-16:1, 2-16:1) ⇌ cardiolipin (1-16:0, 2-18:1, 3-16:1, 4-18:1) + 1-acylglycerophosphocholine (16:1) in the cytoplasm. MLCL (1-16:0, 2-18:1, 4-18:1):PC (1-16:1, 2-16:1) acyltransferase, mitochondrial membrane, encoded by TAZ1 [YPR140W].
- 1-acylglycerophosphocholine (16:1) + palmitoleoyl-CoA(4-) → phosphatidylcholine (1-16:1, 2-16:1) + CoA in the cytoplasm. lysoPC acyltransferase (1-16:1, 2-16:1), mitochondrial membrane, no gene assigned.
- 1-acylglycerophosphocholine (16:1) + oleoyl-CoA → phosphatidylcholine (1-16:1, 2-18:1) + CoA in the cytoplasm. lysoPC acyltransferase (1-16:1, 2-18:1), mitochondrial membrane, no gene assigned.
- CDP-diacylglycerol (1-16:1, 2-18:1) + phosphatidylglycerol (1-16:1, 2-18:1) → 2 H+ + CMP + cardiolipin (1-16:1, 2-18:1, 3-16:1, 4-18:1) in the cytoplasm. CL synthase (1-16:1, 2-18:1, 3-16:1, 4-18:1), mitochondrial membrane, encoded by CRD1 [YDL142C]. model.S(1588,1275) curated (PR #222)
- H2O + phosphatidyl-L-serine (1-16:0, 2-16:1) → H+ + palmitoleate + 1-acylglycerophosphoserine (16:0) in the cytoplasm. PS phospholipase B (1-16:0, 2-16:1), cell envelope, encoded by PLB2 [YMR006C] or PLB3 [YOL011W].
- H2O + 1-acylglycerophosphoserine (16:0) → H+ + palmitate + sn-glycero-3-phosphoserine in the cytoplasm. LPS phospholipase B (16:0), cell envelope, encoded by PLB2 [YMR006C] or PLB3 [YOL011W].
- H2O + phosphatidyl-L-serine (1-16:1, 2-16:1) → H+ + palmitoleate + 1-acylglycerophosphoserine (16:1) in the cytoplasm. PS phospholipase B (1-16:1, 2-16:1), cell envelope, encoded by PLB2 [YMR006C] or PLB3 [YOL011W].
- H2O + 1-acylglycerophosphoserine (16:1) → H+ + palmitoleate + sn-glycero-3-phosphoserine in the cytoplasm. LPS phospholipase B (16:1), cell envelope, encoded by PLB2 [YMR006C] or PLB3 [YOL011W].
- H2O + phosphatidyl-L-serine (1-18:0, 2-16:1) → H+ + palmitoleate + 1-acylglycerophosphoserine (18:0) in the cytoplasm. PS phospholipase B (1-18:0, 2-16:1), cell envelope, encoded by PLB2 [YMR006C] or PLB3 [YOL011W].
- H2O + 1-acylglycerophosphoserine (18:0) → H+ + stearate + sn-glycero-3-phosphoserine in the cytoplasm. LPS phospholipase B (18:0), cell envelope, encoded by PLB2 [YMR006C] or PLB3 [YOL011W].
- H2O + phosphatidyl-L-serine (1-18:1, 2-16:1) → H+ + palmitoleate + 1-acylglycerophosphoserine (18:1) in the cytoplasm. PS phospholipase B (1-18:1, 2-16:1), cell envelope, encoded by PLB2 [YMR006C] or PLB3 [YOL011W].
- H2O + 1-acylglycerophosphoserine (18:1) → H+ + oleate + sn-glycero-3-phosphoserine in the cytoplasm. LPS phospholipase B (18:1), cell envelope, encoded by PLB2 [YMR006C] or PLB3 [YOL011W].
- H2O + phosphatidyl-L-serine (1-16:0, 2-18:1) → H+ + oleate + 1-acylglycerophosphoserine (16:0) in the cytoplasm. PS phospholipase B (1-16:0, 2-18:1), cell envelope, encoded by PLB2 [YMR006C] or PLB3 [YOL011W].
- H2O + phosphatidyl-L-serine (1-16:1, 2-18:1) → H+ + oleate + 1-acylglycerophosphoserine (16:1) in the cytoplasm. PS phospholipase B (1-16:1, 2-18:1), cell envelope, encoded by PLB2 [YMR006C] or PLB3 [YOL011W].
- H2O + phosphatidyl-L-serine (1-18:0, 2-18:1) → H+ + oleate + 1-acylglycerophosphoserine (18:0) in the cytoplasm. PS phospholipase B (1-18:0, 2-18:1), cell envelope, encoded by PLB2 [YMR006C] or PLB3 [YOL011W].
- H2O + phosphatidyl-L-serine (1-18:1, 2-18:1) → H+ + oleate + 1-acylglycerophosphoserine (18:1) in the cytoplasm. PS phospholipase B (1-18:1, 2-18:1), cell envelope, encoded by PLB2 [YMR006C] or PLB3 [YOL011W].
- 1-phosphatidyl-1D-myo-inositol (1-16:0, 2-16:1) + H2O → H+ + palmitoleate + 1-acylglycerophosphoinositol (16:0) in the cytoplasm. PI phospholipase B (1-16:0, 2-16:1), cell envelope, encoded by PLB3 [YOL011W].
- H2O + 1-acylglycerophosphoinositol (16:0) → 2 H+ + palmitate + 1-(sn-glycero-3-phospho)-1D-myo-inositol in the cytoplasm. LPI phospholipase B (16:0), cell envelope, encoded by PLB3 [YOL011W]. model.S(600,1752) curated (PR #222)
- 1-phosphatidyl-1D-myo-inositol (1-16:1, 2-16:1) + H2O → H+ + palmitoleate + 1-acylglycerophosphoinositol (16:1) in the cytoplasm. PI phospholipase B (1-16:1, 2-16:1), cell envelope, encoded by PLB3 [YOL011W].
- H2O + 1-acylglycerophosphoinositol (16:1) → 2 H+ + palmitoleate + 1-(sn-glycero-3-phospho)-1D-myo-inositol in the cytoplasm. LPI phospholipase B (16:1), cell envelope, encoded by PLB3 [YOL011W]. model.S(600,1753) curated (PR #222)
- 1-phosphatidyl-1D-myo-inositol (1-18:0, 2-16:1) + H2O → H+ + palmitoleate + 1-acylglycerophosphoinositol (18:0) in the cytoplasm. PI phospholipase B (1-18:0, 2-16:1), cell envelope, encoded by PLB3 [YOL011W].
- H2O + 1-acylglycerophosphoinositol (18:0) → 2 H+ + stearate + 1-(sn-glycero-3-phospho)-1D-myo-inositol in the cytoplasm. LPI phospholipase B (18:0), cell envelope, encoded by PLB3 [YOL011W]. model.S(600,1754) curated (PR #222)
- 1-phosphatidyl-1D-myo-inositol (1-18:1, 2-16:1) + H2O → H+ + palmitoleate + 1-acylglycerophosphoinositol (18:1) in the cytoplasm. PI phospholipase B (1-18:1, 2-16:1), cell envelope, encoded by PLB3 [YOL011W].
- H2O + 1-acylglycerophosphoinositol (18:1) → 2 H+ + oleate + 1-(sn-glycero-3-phospho)-1D-myo-inositol in the cytoplasm. LPI phospholipase B (18:1), cell envelope, encoded by PLB3 [YOL011W]. model.S(600,1755) curated (PR #222)
- 1-phosphatidyl-1D-myo-inositol (1-16:0, 2-18:1) + H2O → H+ + oleate + 1-acylglycerophosphoinositol (16:0) in the cytoplasm. PI phospholipase B (1-16:0, 2-18:1), cell envelope, encoded by PLB3 [YOL011W].
- 1-phosphatidyl-1D-myo-inositol (1-16:1, 2-18:1) + H2O → H+ + oleate + 1-acylglycerophosphoinositol (16:1) in the cytoplasm. PI phospholipase B (1-16:1, 2-18:1), cell envelope, encoded by PLB3 [YOL011W].
- 1-phosphatidyl-1D-myo-inositol (1-18:0, 2-18:1) + H2O → H+ + oleate + 1-acylglycerophosphoinositol (18:0) in the cytoplasm. PI phospholipase B (1-18:0, 2-18:1), cell envelope, encoded by PLB3 [YOL011W].
- 1-phosphatidyl-1D-myo-inositol (1-18:1, 2-18:1) + H2O → H+ + oleate + 1-acylglycerophosphoinositol (18:1) in the cytoplasm. PI phospholipase B (1-18:1, 2-18:1), cell envelope, encoded by PLB3 [YOL011W].
- H+ + phosphatidylcholine (1-16:0, 2-16:1) + H2O → choline + phosphatidate (1-16:0, 2-16:1) in the cytoplasm. PC phospholipase D (1-16:0, 2-16:1), cell envelope, encoded by SPO14 [YKR031C]. model.S(600,1778) curated (PR #222)
- H+ + H2O + phosphatidylcholine (1-16:1, 2-16:1) → choline + phosphatidate (1-16:1, 2-16:1) in the cytoplasm. PC phospholipase D (1-16:1, 2-16:1), cell envelope, encoded by SPO14 [YKR031C]. model.S(600,1779) curated (PR #222)
- H+ + H2O + phosphatidylcholine (1-18:0, 2-16:1) → choline + phosphatidate (1-18:0, 2-16:1) in the cytoplasm. PC phospholipase D (1-18:0, 2-16:1), cell envelope, encoded by SPO14 [YKR031C]. model.S(600,1780) curated (PR #222)
- H+ + H2O + phosphatidylcholine (1-18:1, 2-16:1) → choline + phosphatidate (1-18:1, 2-16:1) in the cytoplasm. PC phospholipase D (1-18:1, 2-16:1), cell envelope, encoded by SPO14 [YKR031C]. model.S(600,1781) curated (PR #222)
- H+ + H2O + phosphatidylcholine (1-16:0, 2-18:1) → choline + phosphatidate (1-16:0, 2-18:1) in the cytoplasm. PC phospholipase D (1-16:0, 2-18:1), cell envelope, encoded by SPO14 [YKR031C]. model.S(600,1782) curated (PR #222)
- H+ + H2O + phosphatidylcholine (1-16:1, 2-18:1) → choline + phosphatidate (1-16:1, 2-18:1) in the cytoplasm. PC phospholipase D (1-16:1, 2-18:1), cell envelope, encoded by SPO14 [YKR031C]. model.S(600,1783) curated (PR #222)
- H+ + H2O + phosphatidylcholine (1-18:0, 2-18:1) → choline + phosphatidate (1-18:0, 2-18:1) in the cytoplasm. PC phospholipase D (1-18:0, 2-18:1), cell envelope, encoded by SPO14 [YKR031C]. model.S(600,1784) curated (PR #222)
- H+ + H2O + phosphatidylcholine (1-18:1, 2-18:1) → choline + phosphatidate (1-18:1, 2-18:1) in the cytoplasm. PC phospholipase D (1-18:1, 2-18:1), cell envelope, encoded by SPO14 [YKR031C]. model.S(600,1785) curated (PR #222)

Subsystem: Glycerophospholipid metabolism